One subsystem of Gut microbiome atlas model msp_0603c, a genome-scale metabolic model of Selenomonas artemidis (metagenomic species pangenome msp_0603c): 4 reactions.
The model file names no subsystems; reactions are grouped by the subsystem or pathway that their identifiers have in BiGG, VMH, KEGG or MetaCyc, so a group may be only a fragment of its pathway.

- H2O + 3-Chloroallyl aldehyde -> 3 H+ + trans-3-Chloroacrylic acid in the cytosol. rxn03552 (EC 1.2.1.3), no gene assigned.
- H2O + NAD + 2-Chloroethanal -> NADH + 2 H+ + Chloroacetic acid in the cytosol. Chloroacetaldehyde:NAD+ oxidoreductase (EC 1.2.1.3), no gene assigned.
- H2O + cis-3-Chloroallyl aldehyde -> 3 H+ + cis-3-Chloroacrylic acid in the cytosol. rxn06890 (EC 1.2.1.3), no gene assigned.
- H2O + ATP + H+ + Ethyne + Reducedferredoxin <-> ADP + Phosphate + Ethylene + Oxidizedferredoxin in the cytosol. rxn06926 (EC 1.18.6.1), no gene assigned.

Subsystem: Chloroalkane and chloroalkene degradation